One subsystem of Nmeningitidis (ParkinsonLab/Architect), a genome-scale metabolic model of an organism or community that the file does not name: 3 reactions and 2 genes.

1. rxn07656
   9,10-EOT; 9,10-Epoxyoctadecatrienoic acid; (9S)-(10E,12Z,15Z)-9,10-Epoxyoctadecatri-10,12,15-enoic acid; 9,10-EOTrE <=> 10-OPDA; 10-Oxo-11,15-phytodienoic acid; (11Z,15Z)-10-Oxo-11,15-phytodienoic acid  (cytosol)

2. 3-hexenol:NAD+ oxidoreductase, EC 1.1.1.1
   3-Hexenal; (3Z)-Hexenal + NADH; DPNH; Reduced nicotinamide adenine dinucleotide + H+; Hydron <=> 3-Hexenol; Leaf alcohol; 3-Hexen-1-ol; (3Z)-3-Hexen-1-ol; cis-3-Hexen-1-ol; (3Z)-Hex-3-en-1-ol + NAD+; NAD; Nicotinamide adenine dinucleotide; DPN; Diphosphopyridine nucleotide; Nadide; beta-NAD+  (cytosol)
   Genes: AAF41679_pep_chromosome_ASM880v1_Chromosome_1321440_1322576_1_gene_NMB1304_transcript_AAF41679_gene_biotype_protein_coding_transcript_biotype_protein_coding_description_alcohol_dehydrogenase__class_III or AAF40975_pep_chromosome_ASM880v1_Chromosome_570557_571603__1_gene_NMB0546_transcript_AAF40975_gene_biotype_protein_coding_transcript_biotype_protein_coding_gene_symbol_adhP_description_alcohol_dehydrogenase__propanol_preferring

3. R12140
   (9Z,15Z)-(13S)-12,13-Epoxyoctadeca-9,11,15-trienoic acid; (9Z,15Z)-(13S)-12,13-Epoxyoctadeca-9,11,15-trienoate; (9Z)-(13S)-12,13-Epoxyoctadeca-9,11,15-trienoate; 12,13(S)-EOT; 12,13(S)-EOTrE + H2O; Water <=> 9-Hydroxy-12-oxo-10(E),15(Z)-octadecadienoic acid  (cytosol)

Genes: AAF41679_pep_chromosome_ASM880v1_Chromosome_1321440_1322576_1_gene_NMB1304_transcript_AAF41679_gene_biotype_protein_coding_transcript_biotype_protein_coding_description_alcohol_dehydrogenase__class_III, AAF40975_pep_chromosome_ASM880v1_Chromosome_570557_571603__1_gene_NMB0546_transcript_AAF40975_gene_biotype_protein_coding_transcript_biotype_protein_coding_gene_symbol_adhP_description_alcohol_dehydrogenase__propanol_preferring

Subsystem: alpha-Linolenic acid metabolism